Pseudomonas_E_iridis_S13_bc10_testmultiplegenomes (TheMEMOLab/SalmonMicrobialGenomeAtlas_SMGA), a genome-scale metabolic model of an organism or community that the file does not name: subsystems with one or two reactions
The model file names no subsystems; reactions are grouped by the subsystem or pathway that their identifiers have in BiGG, VMH, KEGG or MetaCyc, so a group may be only a fragment of its pathway.

(aminomethyl)phosphonate degradation
- H2O + Diphosphate → H+ + 2 Phosphate in the cytosol. diphosphate phosphohydrolase (EC 3.6.1.1), encoded by Pseudomonas_E_iridis_S13_bc10__testmultiplegenomes.RAST.CDS.5266.

Tropane, piperidine and pyridine alkaloid biosynthesis
- 2 Putrescine ⇌ Ammonium + Sym-Homospermidine in the cytosol. putrescine putrescine 4 aminobutyltransferase ammonia forming (EC 2.5.1.44), encoded by Pseudomonas_E_iridis_S13_bc10__testmultiplegenomes.RAST.CDS.299.

iron reduction and absorption
- H+ + 2 Fe2+ + NAD+ ⇌ 2 Iron (Fe3+) + NADH in the cytosol. Fe2 plus NAD plus oxidoreductase (EC 1.16.1.7), encoded by unknown gene.

pyruvate fermentation to acetate and lactate I
- Pyruvate + NAD+ + CoA → CO2 + NADH + Acetyl-CoA in the cytosol. pyruvate NAD plus 2 oxidoreductase CoA acetylating (EC 1.2.1.-, 1.2.1.M10, 1.2.4.1), encoded by Pseudomonas_E_iridis_S13_bc10__testmultiplegenomes.RAST.CDS.4567 or Pseudomonas_E_iridis_S13_bc10__testmultiplegenomes.RAST.CDS.4010 or Pseudomonas_E_iridis_S13_bc10__testmultiplegenomes.RAST.CDS.4011.

Taurine and hypotaurine metabolism
- Phosphate + Acetyl-CoA ⇌ CoA + Acetyl phosphate in the cytosol. acetyl CoA phosphate acetyltransferase (EC 2.3.1.8), encoded by Pseudomonas_E_iridis_S13_bc10__testmultiplegenomes.RAST.CDS.3574.

superoxide radicals degradation
- O2 + Hydrogen peroxide → 2 H+ + 2 Superoxide anion in the cytosol. superoxide superoxide oxidoreductase (EC 1.15.1.1), encoded by Pseudomonas_E_iridis_S13_bc10__testmultiplegenomes.RAST.CDS.3605 or Pseudomonas_E_iridis_S13_bc10__testmultiplegenomes.RAST.CDS.955 or Pseudomonas_E_iridis_S13_bc10__testmultiplegenomes.RAST.CDS.5807.

D-Alanine metabolism
- L-Alanine ⇌ D-Alanine in the cytosol. alanine racemase (EC 5.1.1.1), encoded by Pseudomonas_E_iridis_S13_bc10__testmultiplegenomes.RAST.CDS.4720 or Pseudomonas_E_iridis_S13_bc10__testmultiplegenomes.RAST.CDS.1837.
- ATP + 2 D-Alanine → H+ + ADP + Phosphate + D-Alanyl-D-alanine in the cytosol. D alanine D alanine ligase ADP forming (EC 6.3.2.4), encoded by Pseudomonas_E_iridis_S13_bc10__testmultiplegenomes.RAST.CDS.5612.

Carbon fixation pathways in prokaryotes
- H+ + FAD + Succinate → Fumarate + FADH2 in the cytosol. Succinate acceptor oxidoreductase (EC 1.3.99.1), encoded by Pseudomonas_E_iridis_S13_bc10__testmultiplegenomes.RAST.CDS.2838 or Pseudomonas_E_iridis_S13_bc10__testmultiplegenomes.RAST.CDS.2839.
- NADPH + Propenoyl-CoA ⇌ NADP+ + Propanoyl-CoA in the cytosol. propanoyl CoA NADP plus 2 oxidoreductase (EC 1.3.1.-, 1.3.1.84), encoded by Pseudomonas_E_iridis_S13_bc10__testmultiplegenomes.RAST.CDS.1420.

Chloroalkane and chloroalkene degradation
- H2O + NAD+ + Formaldehyde ⇌ 2 H+ + NADH + Formate in the cytosol. Formaldehyde NAD plus oxidoreductase (EC 1.2.1.46), encoded by Pseudomonas_E_iridis_S13_bc10__testmultiplegenomes.RAST.CDS.5033.

Phosphonate and phosphinate metabolism
- Pyruvate + 2 Aminoethyl phosphonate ⇌ L-Alanine + ppaca in the cytosol. 2 Aminoethylphosphonate pyruvate aminotransferase (EC 2.6.1.37), encoded by Pseudomonas_E_iridis_S13_bc10__testmultiplegenomes.RAST.CDS.806.
- H2O + ppaca → H+ + Phosphate + Acetaldehyde in the cytosol. 2 Phosphonoacetaldehyde phosphonohydrolase (EC 3.11.1.1), encoded by Pseudomonas_E_iridis_S13_bc10__testmultiplegenomes.RAST.CDS.804.

pentose phosphate pathway (oxidative branch) I
- NADP+ + D-Glucose 6-phosphate → H+ + NADPH + 6-phospho-D-glucono-1,5-lactone in the cytosol. D glucose 6 phosphate NADP plus 1 oxidoreductase (EC 1.1.1.363, 1.1.1.49), encoded by Pseudomonas_E_iridis_S13_bc10__testmultiplegenomes.RAST.CDS.129 or Pseudomonas_E_iridis_S13_bc10__testmultiplegenomes.RAST.CDS.1753.

glycerol degradation V
- Phosphoenolpyruvate + Dihydroxyacetone ⇌ Pyruvate + Dihydroxyacetone phosphate in the cytosol. Phosphoenolpyruvate glycerone phosphotransferase (EC 2.7.1.121), encoded by Pseudomonas_E_iridis_S13_bc10__testmultiplegenomes.RAST.CDS.3436 or Pseudomonas_E_iridis_S13_bc10__testmultiplegenomes.RAST.CDS.5711 or Pseudomonas_E_iridis_S13_bc10__testmultiplegenomes.RAST.CDS.3663.

choline-O-sulfate degradation
- H2O + Choline sulfate → H+ + Sulfate + Choline in the cytosol. Choline sulfate sulfohydrolase (EC 3.1.6.6), encoded by Pseudomonas_E_iridis_S13_bc10__testmultiplegenomes.RAST.CDS.4415.

Carbon fixation in photosynthetic organisms
- D-Fructose 6-phosphate + Glyceraldehyde 3-phosphate ⇌ D-Xylulose 5-phosphate + D-Erythrose 4-phosphate in the cytosol. D Fructose 6 phosphate D glyceraldehyde 3 phosphate glycolaldehyde transferase (EC 2.2.1.1), encoded by Pseudomonas_E_iridis_S13_bc10__testmultiplegenomes.RAST.CDS.4972.
- Sedoheptulose 1,7-bisphosphate ⇌ Dihydroxyacetone phosphate + D-Erythrose 4-phosphate in the cytosol. Sedoheptulose 1 7 bisphosphate D glyceraldehyde 3 phosphate lyase (EC 4.1.2.-, 4.1.2.13), encoded by Pseudomonas_E_iridis_S13_bc10__testmultiplegenomes.RAST.CDS.4977.

Inositol phosphate metabolism
- H2O + 1D-myo-Inositol 1-phosphate → Phosphate + Myo-Inositol in the cytosol. 1D myo Inositol 1 phosphate phosphohydrolase (EC 3.1.3.25), encoded by Pseudomonas_E_iridis_S13_bc10__testmultiplegenomes.RAST.CDS.5675.
- H2O + 1D-myo-Inositol 4-phosphate → Phosphate + Myo-Inositol in the cytosol. 1D myo Inositol 4 phosphate phosphohydrolase (EC 3.1.3.25), encoded by Pseudomonas_E_iridis_S13_bc10__testmultiplegenomes.RAST.CDS.5675.

Butanoate metabolism
- ATP + CoA + Acetoacetate → H+ + Diphosphate + AMP + Acetoacetyl-CoA in the cytosol. Acetoacetate CoA ligase AMP forming (EC 6.2.1.16), encoded by ((Pseudomonas_E_iridis_S13_bc10__testmultiplegenomes.RAST.CDS.281 or Pseudomonas_E_iridis_S13_bc10__testmultiplegenomes.RAST.CDS.139 or Pseudomonas_E_iridis_S13_bc10__testmultiplegenomes.RAST.CDS.1036 or Pseudomonas_E_iridis_S13_bc10__testmultiplegenomes.RAST.CDS.1607 or Pseudomonas_E_iridis_S13_bc10__testmultiplegenomes.RAST.CDS.138) and Pseudomonas_E_iridis_S13_bc10__testmultiplegenomes.RAST.CDS.832) or Pseudomonas_E_iridis_S13_bc10__testmultiplegenomes.RAST.CDS.1277.

Tyrosine metabolism
- H+ + Fumarate + Acetoacetate ⇌ H2O + 4 Fumarylacetoacetate in the cytosol. 4 fumarylacetoacetate fumarylhydrolase (EC 3.7.1.2), encoded by Pseudomonas_E_iridis_S13_bc10__testmultiplegenomes.RAST.CDS.3544 or Pseudomonas_E_iridis_S13_bc10__testmultiplegenomes.RAST.CDS.4849.
- O2 + Homogentisate → H+ + 4 Maleylacetoacetate in the cytosol. Homogentisate oxygen 1 2 oxidoreductase decyclizing (EC 1.13.11.5), encoded by Pseudomonas_E_iridis_S13_bc10__testmultiplegenomes.RAST.CDS.3545.

superpathway of (Kdo)2-lipid A biosynthesis
- D-Arabinose 5-phosphate ⇌ D-Ribulose 5-phosphate in the cytosol. D arabinose 5 phosphate aldose ketose isomerase (EC 5.3.1.13), encoded by Pseudomonas_E_iridis_S13_bc10__testmultiplegenomes.RAST.CDS.3594.

homospermidine biosynthesis
- Putrescine + Spermidine ⇌ Sym-Homospermidine + 1 3 Diaminopropane in the cytosol. Spermidine putrescine 4 aminobutyltransferase propane 1 3 diamine forming (EC 2.5.1.44, 2.5.1.45), encoded by Pseudomonas_E_iridis_S13_bc10__testmultiplegenomes.RAST.CDS.299.

Caprolactam degradation
- H+ + O2 + NADPH + chxn → H2O + NADP+ + h6lactn in the cytosol. Cyclohexanone NADPH oxygen oxidoreductase 6 hydroxylating 1 2 lactonizing (EC 1.14.13.22), encoded by Pseudomonas_E_iridis_S13_bc10__testmultiplegenomes.RAST.CDS.2197.
- H2O + h6lactn ⇌ H+ + 6hdxyhxnt in the cytosol. epsilon Caprolactone lactonohydrolase (EC 3.1.1.-, 3.1.1.17), encoded by Pseudomonas_E_iridis_S13_bc10__testmultiplegenomes.RAST.CDS.1662 or Pseudomonas_E_iridis_S13_bc10__testmultiplegenomes.RAST.CDS.2111.

L-lysine biosynthesis I
- Pyruvate + L-Aspartate 4-semialdehyde → 2 H2O + H+ + 2,3-Dihydrodipicolinate in the cytosol. L Aspartate 4 semialdehyde hydro lyase adding pyruvate and cyclizing (EC 4.2.1.52), encoded by Pseudomonas_E_iridis_S13_bc10__testmultiplegenomes.RAST.CDS.3084.

L-carnitine degradation II
- NAD+ + L-Carnitine ⇌ H+ + NADH + 3dhcrntn in the cytosol. Carnitine NAD plus 3 oxidoreductase (EC 1.1.1.108), encoded by Pseudomonas_E_iridis_S13_bc10__testmultiplegenomes.RAST.CDS.5005.

Aminobenzoate degradation
- H2O + 4-nitrophenyl phosphate(2-) → Phosphate + 4-Nitrophenol in the cytosol. 4 Nitrophenyl phosphate phosphohydrolase (EC 3.1.3.1, 3.1.3.2, 3.1.3.41), encoded by Pseudomonas_E_iridis_S13_bc10__testmultiplegenomes.RAST.CDS.3111 or Pseudomonas_E_iridis_S13_bc10__testmultiplegenomes.RAST.CDS.2730 or Pseudomonas_E_iridis_S13_bc10__testmultiplegenomes.RAST.CDS.3112.
- H2O + bzam → Ammonium + Benzoate in the cytosol. Acylamide aminohydrolase (EC 3.5.1.4), encoded by Pseudomonas_E_iridis_S13_bc10__testmultiplegenomes.RAST.CDS.5080 or Pseudomonas_E_iridis_S13_bc10__testmultiplegenomes.RAST.CDS.5696.

Biosynthesis of siderophore group nonribosomal peptides
- H2O + Isochorismate → Pyruvate + 2,3-Dihydro-2,3-dihydroxybenzoate in the cytosol. Isochorismate pyruvate hydrolase (EC 3.3.2.1), encoded by Pseudomonas_E_iridis_S13_bc10__testmultiplegenomes.RAST.CDS.925 or Pseudomonas_E_iridis_S13_bc10__testmultiplegenomes.RAST.CDS.2186 or Pseudomonas_E_iridis_S13_bc10__testmultiplegenomes.RAST.CDS.2719 or Pseudomonas_E_iridis_S13_bc10__testmultiplegenomes.RAST.CDS.3216 or Pseudomonas_E_iridis_S13_bc10__testmultiplegenomes.RAST.CDS.5217 or Pseudomonas_E_iridis_S13_bc10__testmultiplegenomes.RAST.CDS.1102 or Pseudomonas_E_iridis_S13_bc10__testmultiplegenomes.RAST.CDS.1000.

Selenocompound metabolism
- ATP + H2O + Selenide → 2 H+ + Phosphate + AMP + Selenophosphate in the cytosol. ATP selenide water phosphotransferase (EC 2.7.9.3), encoded by Pseudomonas_E_iridis_S13_bc10__testmultiplegenomes.RAST.CDS.735.

Cyanoamino acid metabolism
- L-Glutamate + L-3-Cyanoalanine ⇌ H2O + Gamma-Glutamyl-beta-cyanoalanine in the cytosol. 5 Glutamyl peptide amino acid 5 glutamyltransferase (EC 2.3.2.2), encoded by Pseudomonas_E_iridis_S13_bc10__testmultiplegenomes.RAST.CDS.924 or Pseudomonas_E_iridis_S13_bc10__testmultiplegenomes.RAST.CDS.5515.

Styrene degradation
- H2O + Acrylamide → Ammonium + Acrylic acid in the cytosol. R05551 (EC 3.5.1.4), encoded by Pseudomonas_E_iridis_S13_bc10__testmultiplegenomes.RAST.CDS.5696 or Pseudomonas_E_iridis_S13_bc10__testmultiplegenomes.RAST.CDS.5080.

rubber biosynthesis
- Isopentenyl diphosphate + Farnesyl diphosphate → H+ + Diphosphate + Trans,trans,cis-Geranylgeranyl diphosphate in the cytosol. Farnesyl diphosphate Isopentenyl diphosphate farnesyl cistransferase (EC 2.5.1.-), encoded by Pseudomonas_E_iridis_S13_bc10__testmultiplegenomes.RAST.CDS.3333.

Butirosin and neomycin biosynthesis
- 2 H+ + NADPH + FMN → NADP+ + Reduced FMN in the cytosol. FMNH2 NADP plus oxidoreductase (EC 1.5.1.-, 1.5.1.29, 1.5.1.38), encoded by Pseudomonas_E_iridis_S13_bc10__testmultiplegenomes.RAST.CDS.4822.

superpathway of purine nucleotides de novo biosynthesis II
- ATP + Formate + N1-(5-Phospho-D-ribosyl)glycinamide → H+ + ADP + Phosphate + N2-Formyl-N1-(5-phospho-D-ribosyl)glycinamide in the cytosol. glycinamide ribonucleotide transformylase (EC 2.1.2.-), encoded by Pseudomonas_E_iridis_S13_bc10__testmultiplegenomes.RAST.CDS.3426.

formaldehyde oxidation II (glutathione-dependent)
- NADP+ + Hydroxymethylglutathione ⇌ H+ + NADPH + S-Formylglutathione in the cytosol. S hydroxymethylglutathione NADP plus oxidoreductase (EC 1.1.1.284), encoded by Pseudomonas_E_iridis_S13_bc10__testmultiplegenomes.RAST.CDS.3310.

glycerol degradation I
- Glycerol [cytosol] ⇌ Glycerol [extracellular space]. RXN0 1683cemaizeexpGLYCEROL, encoded by Pseudomonas_E_iridis_S13_bc10__testmultiplegenomes.RAST.CDS.5760.

long-chain fatty acid activation
- ATP + CoA + Tetradecanoate (n-C14:0) → H+ + Diphosphate + AMP + Tetradecanoyl-CoA (n-C14:0CoA) in the cytosol. acyl coenzyme A ligase (EC 6.2.1.3), encoded by Pseudomonas_E_iridis_S13_bc10__testmultiplegenomes.RAST.CDS.281 or Pseudomonas_E_iridis_S13_bc10__testmultiplegenomes.RAST.CDS.139 or Pseudomonas_E_iridis_S13_bc10__testmultiplegenomes.RAST.CDS.1036 or Pseudomonas_E_iridis_S13_bc10__testmultiplegenomes.RAST.CDS.1607 or Pseudomonas_E_iridis_S13_bc10__testmultiplegenomes.RAST.CDS.138.
- ATP + CoA + Octadecanoate (n-C18:0) → H+ + Diphosphate + AMP + Stearoyl-CoA (n-C18:0CoA) in the cytosol. acyl coenzyme A ligase (EC 6.2.1.3), encoded by Pseudomonas_E_iridis_S13_bc10__testmultiplegenomes.RAST.CDS.139 or Pseudomonas_E_iridis_S13_bc10__testmultiplegenomes.RAST.CDS.281 or Pseudomonas_E_iridis_S13_bc10__testmultiplegenomes.RAST.CDS.1607 or Pseudomonas_E_iridis_S13_bc10__testmultiplegenomes.RAST.CDS.1036 or Pseudomonas_E_iridis_S13_bc10__testmultiplegenomes.RAST.CDS.138.

Lipoic acid metabolism
- ATP + Lipoate → Diphosphate + Lipoyl-AMP(1-) in the cytosol. ATP lipoate adenylyltransferase (EC 2.7.7.63), encoded by Pseudomonas_E_iridis_S13_bc10__testmultiplegenomes.RAST.CDS.5145.
- ATP + Lipoate → Diphosphate + Lipoyl-AMP(1-) in the cytosol. ATP lipoate adenylyltransferase (EC 2.7.7.63), encoded by Pseudomonas_E_iridis_S13_bc10__testmultiplegenomes.RAST.CDS.5145.

Geraniol degradation
- 3hgcoa ⇌ Acetate + 7moonlcoa in the cytosol. 3 hydroxy 3 4 methylpent 3 en 1 ylglutaryl CoA acetate lyase 7 methyl 3 oxooct 6 enoyl CoA forming (EC 4.1.3.26, 4.1.3.4), encoded by Pseudomonas_E_iridis_S13_bc10__testmultiplegenomes.RAST.CDS.833.

9-decynoate biosynthesis
- ATP + ACP + Decanoate (n-C10:0) → H+ + Diphosphate + AMP + Decanoyl-ACP (n-C10:0ACP) in the cytosol. acyl acyl carrier protein synthetase n C10 0 (EC 6.2.1.20), encoded by Pseudomonas_E_iridis_S13_bc10__testmultiplegenomes.RAST.CDS.2781 or (Pseudomonas_E_iridis_S13_bc10__testmultiplegenomes.RAST.CDS.334 or Pseudomonas_E_iridis_S13_bc10__testmultiplegenomes.RAST.CDS.4039 or Pseudomonas_E_iridis_S13_bc10__testmultiplegenomes.RAST.CDS.4038).

enterobacterial common antigen biosynthesis
- UDP-N-acetyl-D-glucosamine + Undecaprenyl phosphate ⇌ UMP + Undecaprenyl diphospho N-acetyl-glucosamine in the cytosol. UDP N acetyl D glucosamine undecaprenyl phosphate N acetyl D glucosamine phosphotransferase (EC 2.7.8.33), encoded by Pseudomonas_E_iridis_S13_bc10__testmultiplegenomes.RAST.CDS.431.

ATP biosynthesis
- ADP [cytosol] + Phosphate [cytosol] + 4 H+ [extracellular space] ⇌ ATP [cytosol] + H2O [cytosol] + 3 H+ [cytosol]. F1 ATPase (EC 3.6.3.14, 7.1.2.2), encoded by Pseudomonas_E_iridis_S13_bc10__testmultiplegenomes.RAST.CDS.4459 or Pseudomonas_E_iridis_S13_bc10__testmultiplegenomes.RAST.CDS.4458 or (Pseudomonas_E_iridis_S13_bc10__testmultiplegenomes.RAST.CDS.4460 and Pseudomonas_E_iridis_S13_bc10__testmultiplegenomes.RAST.CDS.4463 and Pseudomonas_E_iridis_S13_bc10__testmultiplegenomes.RAST.CDS.4456 and Pseudomonas_E_iridis_S13_bc10__testmultiplegenomes.RAST.CDS.4462 and Pseudomonas_E_iridis_S13_bc10__testmultiplegenomes.RAST.CDS.4461 and Pseudomonas_E_iridis_S13_bc10__testmultiplegenomes.RAST.CDS.4464) or Pseudomonas_E_iridis_S13_bc10__testmultiplegenomes.RAST.CDS.4457.

superpathway of histidine, purine, and pyrimidine biosynthesis
- dhor_S + Ubiquinone-8 → Orotate + Ubiquinol-8 in the cytosol. S dihydroorotate quinone oxidoreductase (EC 1.3.3.1, 1.3.5.2), encoded by Pseudomonas_E_iridis_S13_bc10__testmultiplegenomes.RAST.CDS.2641.

ketogluconate metabolism
- H+ + NADPH + 2,5-diketo-D-gluconate ⇌ NADP+ + 5-Dehydro-D-gluconate in the cytosol. 5 dehydro D gluconate NADP plus 2 oxidoreductase (EC 1.1.1.-, 1.1.1.215), encoded by Pseudomonas_E_iridis_S13_bc10__testmultiplegenomes.RAST.CDS.3515.

sporopollenin precursors biosynthesis
- H2O + Dodecanoyl-CoA (n-C12:0CoA) → H+ + CoA + Dodecanoate (n-C12:0) in the cytosol. lauroyl CoA hydrolase (EC 3.1.2.2), encoded by Pseudomonas_E_iridis_S13_bc10__testmultiplegenomes.RAST.CDS.5361.

Biosynthesis of unsaturated fatty acids
- H2O + Stearoyl-CoA (n-C18:0CoA) → H+ + CoA + Octadecanoate (n-C18:0) in the cytosol. Stearoyl CoA hydrolase (EC 3.1.2.2), encoded by Pseudomonas_E_iridis_S13_bc10__testmultiplegenomes.RAST.CDS.5361.

glycerol-3-phosphate to cytochrome bo oxidase electron transfer
- Glycerol 3-phosphate + Ubiquinone-8 → Dihydroxyacetone phosphate + Ubiquinol-8 in the cytosol. sn glycerol 3 phosphate ubiquinone 8 oxidoreductase (EC 1.1.5.3, 1.1.99.5), encoded by Pseudomonas_E_iridis_S13_bc10__testmultiplegenomes.RAST.CDS.5757 or Pseudomonas_E_iridis_S13_bc10__testmultiplegenomes.RAST.CDS.3729.
- Glycerol 3-phosphate + 2-Demethylmenaquinone 8 → Dihydroxyacetone phosphate + 2-Demethylmenaquinol 8 in the cytosol. anaerobic glycerol 3 phosphate dehydrogenase (EC 1.1.5.3, 1.1.99.5), encoded by Pseudomonas_E_iridis_S13_bc10__testmultiplegenomes.RAST.CDS.3729 or Pseudomonas_E_iridis_S13_bc10__testmultiplegenomes.RAST.CDS.5757.

Lipid A-core biosynthesis (E. coli K-12)
- 3 H+ + ADP-L-glycero-D-manno-heptose + KDO(2)-lipid (A) ⇌ ADP + Heptosyl-kdo2-lipidA in the cytosol. RXN0 5118c (EC 2.4.-.-), encoded by Pseudomonas_E_iridis_S13_bc10__testmultiplegenomes.RAST.CDS.4000.
- ADP-L-glycero-D-manno-heptose + Heptosyl-kdo2-lipidA ⇌ ADP + Heptosyl-heptosyl-kdo2-lipidA in the cytosol. RXN0 5061c (EC 2.-.-.-), encoded by Pseudomonas_E_iridis_S13_bc10__testmultiplegenomes.RAST.CDS.4001.

superpathway of methylglyoxal degradation
- D-Lactate + Ubiquinone-8 → Pyruvate + Ubiquinol-8 in the cytosol. DLACTDEHYDROGFAD RXNcmetaexpCPD 9956 (EC 1.1.-.-, 1.1.2.4, 1.1.5.-), encoded by Pseudomonas_E_iridis_S13_bc10__testmultiplegenomes.RAST.CDS.261.

TCA cycle VII (acetate-producers)
- L-Malate + Ubiquinone-8 → Oxaloacetate + Ubiquinol-8 in the cytosol. FAD dependent malate dehydrogenase (EC 1.1.5.4, 1.1.99.16), encoded by Pseudomonas_E_iridis_S13_bc10__testmultiplegenomes.RAST.CDS.5554 or Pseudomonas_E_iridis_S13_bc10__testmultiplegenomes.RAST.CDS.957.

aerobic respiration I (cytochrome c)
- H+ + NADH + Ubiquinone-8 → NAD+ + Ubiquinol-8 in the cytosol. dihydronicotinamide adenine dinucleotide coenzyme Q reductase (EC 1.6.5.2, 1.6.5.3, 1.6.5.9), encoded by (Pseudomonas_E_iridis_S13_bc10__testmultiplegenomes.RAST.CDS.1094 or Pseudomonas_E_iridis_S13_bc10__testmultiplegenomes.RAST.CDS.5445) or (Pseudomonas_E_iridis_S13_bc10__testmultiplegenomes.RAST.CDS.1520 or Pseudomonas_E_iridis_S13_bc10__testmultiplegenomes.RAST.CDS.2764 or Pseudomonas_E_iridis_S13_bc10__testmultiplegenomes.RAST.CDS.2293 or Pseudomonas_E_iridis_S13_bc10__testmultiplegenomes.RAST.CDS.4420) or Pseudomonas_E_iridis_S13_bc10__testmultiplegenomes.RAST.CDS.2618.
- Succinate + Ubiquinone-8 → Fumarate + Ubiquinol-8 in the cytosol. fumarate reductase complex ie FRD involved in anaerobic respiration repressed in aerobic respiration (EC 1.3.5.1, 1.3.99.1), encoded by (Pseudomonas_E_iridis_S13_bc10__testmultiplegenomes.RAST.CDS.2838 and Pseudomonas_E_iridis_S13_bc10__testmultiplegenomes.RAST.CDS.2839) or Pseudomonas_E_iridis_S13_bc10__testmultiplegenomes.RAST.CDS.2836 or Pseudomonas_E_iridis_S13_bc10__testmultiplegenomes.RAST.CDS.2837.

superpathway of phospholipid biosynthesis I (bacteria)
- Glycerol 3-phosphate + Stearoyl-CoA (n-C18:0CoA) → CoA + 1-octadecanoyl-sn-glycerol 3-phosphate in the cytosol. acyl CoA sn glycerol 3 phosphate 1 O acyltransferase (EC 2.3.1.15), encoded by Pseudomonas_E_iridis_S13_bc10__testmultiplegenomes.RAST.CDS.3355.

heterolactic fermentation
- NAD+ + 6-Phospho-D-gluconate → CO2 + NADH + D-Ribulose 5-phosphate in the cytosol. RXN 3341c (EC 1.1.1.343, 1.1.1.44), encoded by Pseudomonas_E_iridis_S13_bc10__testmultiplegenomes.RAST.CDS.1754.

S-methyl-5'-thioadenosine degradation III
- H2O + H+ + 5-Methylthioadenosine → Ammonium + 5'-Deoxy-5'-methylthioinosine in the cytosol. S methyl 5 thioadenosine amidohydrolase (EC 3.5.4.31), encoded by Pseudomonas_E_iridis_S13_bc10__testmultiplegenomes.RAST.CDS.413.
- Phosphate + 5'-Deoxy-5'-methylthioinosine ⇌ Hypoxanthine + 5-Methylthio-5-deoxy-D-ribose 1-phosphate in the cytosol. S methyl 5 thioinosine phosphate S methyl 5 thio alpha D ribosyl transferase (EC 2.4.2.44), encoded by Pseudomonas_E_iridis_S13_bc10__testmultiplegenomes.RAST.CDS.628.

thiamine diphosphate biosynthesis I (E. coli)
- 2 H+ + 2-Methyl-4-amino-5-hydroxymethylpyrimidine diphosphate + 2-[(2R,5Z)-2-Carboxy-4-methylthiazol-5(2H)-ylidene]ethyl phosphate → Diphosphate + CO2 + Thiamin monophosphate in the cytosol. thiamin phosphate synthase (EC 2.5.1.3), encoded by Pseudomonas_E_iridis_S13_bc10__testmultiplegenomes.RAST.CDS.5319.

lipoate biosynthesis and incorporation III (Bacillus)
- Octanoyl-ACP (n-C8:0ACP) + Gcv-H ⇌ H+ + ACP + N(6)-octanoyl-L-lysine residue in the cytosol. octanoyl GcvH transferase (EC 2.3.1.181), encoded by Pseudomonas_E_iridis_S13_bc10__testmultiplegenomes.RAST.CDS.5299.

L-lysine degradation VII
- Hydrogen peroxide + 6-Amino-2-oxohexanoate → H2O + CO2 + 5-Aminopentanoate in the cytosol. RXN 8243c, encoded by unknown gene.

thiazole biosynthesis II (aerobic bacteria)
- Diphosphate + Adenylated-ThiS-Proteins → ATP + C-terminal Gly-Gly residue in the cytosol. ATP ThiS adenylyltransferase (EC 2.7.7.73, 2.7.7.M15), encoded by Pseudomonas_E_iridis_S13_bc10__testmultiplegenomes.RAST.CDS.4535 or Pseudomonas_E_iridis_S13_bc10__testmultiplegenomes.RAST.CDS.4534.
- 2 H2O + H+ + 2-[(2R,5Z)-2-Carboxy-4-methylthiazol-5(2H)-ylidene]ethyl phosphate + C-terminal Gly-Gly residue → 1-deoxy-D-xylulose 5-phosphate + imogly + C-terminal Gly-NH-CH(2)-C(O)SH residue in the cytosol. thiazole synthase (EC 2.8.1.10), encoded by Pseudomonas_E_iridis_S13_bc10__testmultiplegenomes.RAST.CDS.4907.

guanylyl molybdenum cofactor biosynthesis
- GTP + Mo-molybdopterin ⇌ Diphosphate + MGD in the cytosol. MobA (EC 2.7.7.77), encoded by Pseudomonas_E_iridis_S13_bc10__testmultiplegenomes.RAST.CDS.537.

glycogen degradation I
- Phosphate + Maltotetraose → D-Glucose 1-phosphate + Maltotriose in the cytosol. maltodextrin phosphorylase (EC 2.4.1.1), encoded by Pseudomonas_E_iridis_S13_bc10__testmultiplegenomes.RAST.CDS.4130.

cytidylyl molybdenum cofactor biosynthesis
- CTP + Mo-molybdopterin ⇌ Diphosphate + MCD in the cytosol. molybdenum cofactor cytidylyltransferase (EC 2.7.7.76), encoded by Pseudomonas_E_iridis_S13_bc10__testmultiplegenomes.RAST.CDS.323.

biotin biosynthesis II
- L-Lysine + 8-Amino-7-oxononanoate ⇌ 7,8-Diaminononanoate + L 2 Aminoadipate 6 semialdehyde in the cytosol. L lysine 8 amino 7 oxononanoate aminotransferase (EC 2.6.1.105), encoded by Pseudomonas_E_iridis_S13_bc10__testmultiplegenomes.RAST.CDS.4948.

bis(guanylyl molybdenum cofactor) biosynthesis
- H+ + Mo-molybdopterin + M02488 ⇌ H2O + bis(molybdenum cofactor) in the cytosol. R_rxn41683, encoded by Pseudomonas_E_iridis_S13_bc10__testmultiplegenomes.RAST.CDS.537.
- 2 GTP + bis(molybdenum cofactor) ⇌ 2 Diphosphate + bis(guanylyl molybdopterin) cofactor in the cytosol. R_rxn44539 (EC 2.7.7.77), encoded by Pseudomonas_E_iridis_S13_bc10__testmultiplegenomes.RAST.CDS.537.

pyoverdine I biosynthesis
- O2 + NADPH + Ornithine ⇌ H2O + NADP+ + (2S)-2-azaniumyl-5-(hydroxyamino)pentanoate in the cytosol. R_rxn42682 (EC 1.14.13.195), encoded by Pseudomonas_E_iridis_S13_bc10__testmultiplegenomes.RAST.CDS.2565 or Pseudomonas_E_iridis_S13_bc10__testmultiplegenomes.RAST.CDS.2565.

arsenic detoxification (yeast)
- H+ [extracellular space] + Arsenite [cytosol] ⇌ H+ [cytosol] + Arsenite [extracellular space]. arsenite proton antiport, encoded by Pseudomonas_E_iridis_S13_bc10__testmultiplegenomes.RAST.CDS.2019.

methylerythritol phosphate pathway I
- H2O + 1-hydroxy-2-methyl-2-(E)-butenyl 4-diphosphate + Oxidized-flavodoxins ⇌ 2 H+ + 2-C-methyl-D-erythritol 2,4-cyclodiphosphate + Reduced-flavodoxins in the cytosol. R_rxn43581 (EC 1.17.7.3), encoded by Pseudomonas_E_iridis_S13_bc10__testmultiplegenomes.RAST.CDS.5690.

methanogenesis from H2 and CO2
- H2O + 2 Oxidized ferredoxin + Formyl-methanofurans ⇌ H+ + CO2 + 2 Reduced ferredoxin + Methanofurans in the cytosol. R_rxn46184 (EC 1.2.7.12), encoded by Pseudomonas_E_iridis_S13_bc10__testmultiplegenomes.RAST.CDS.4629.

cyanophycin metabolism
- ATP + L-Aspartate + [L-4-(L-arginin-2-N-yl)aspartate]3 ⇌ H+ + ADP + Phosphate + cyanophycin primer-L-aspartate in the cytosol. R_rxn46365 (EC 6.3.2.29), encoded by Pseudomonas_E_iridis_S13_bc10__testmultiplegenomes.RAST.CDS.389.

prenylated FMNH2 biosynthesis
- Reduced FMN + DMAP ⇌ Phosphate + 3,3,4,5-tetramethyl-7-[(2S,3S,4R)-2,3,4-trihydroxy-5-(phosphonatooxy)pentyl]-2,3-dihydro-1H,7H-naphtho[1,8-fg]pteridine-9,11(8H,10H)-dione in the cytosol. R_rxn46694 (EC 2.5.1.129), encoded by Pseudomonas_E_iridis_S13_bc10__testmultiplegenomes.RAST.CDS.5276 or Pseudomonas_E_iridis_S13_bc10__testmultiplegenomes.RAST.CDS.964.